Phenylalanine metabolism in Paenibacillus lactis 154
Subsystem of AGORA 1.03 Paenibacillus lactis 154, a genome-scale metabolic model of Paenibacillus lactis 154. It holds 14 reactions and 29 genes.

- L-Arogenate + H+ -> CO2 + H2O + L-phenylalanine in the cytosol. L-Arogenate hydro-lyase (EC 4.2.1.51, 4.2.1.91), encoded by 743719.3.peg.5405.
- 2-Oxoglutarate + L-phenylalanine <-> L-glutamate(1-) + keto-phenylpyruvate in the cytosol. Phenylalanine Transaminase (EC 2.6.1.1, 2.6.1.5, 2.6.1.57), encoded by 743719.3.peg.2689.
- H+ + L-phenylalanine -> CO2 + 2-phenylethanaminium in the cytosol. L-Phenylalanine Carboxy-Lyase (EC 4.1.1.28, 4.1.1.53), encoded by g.27495.CDS.5909.
- D-Erythrose 4-phosphate + H2O + Phosphoenolpyruvate -> 2-Dehydro-3-deoxy-D-arabino-heptonate 7-phosphate + phosphate in the cytosol. 3-deoxy-D-arabino-heptulosonate 7-phosphate synthetase (EC 2.5.1.54), encoded by unknown gene and (g.27495.CDS.882 or g.27495.CDS.316) and unknown gene.
- 2-Dehydro-3-deoxy-D-arabino-heptonate 7-phosphate -> 3-Dehydroquinate + phosphate in the cytosol. 3-dehydroquinate synthase (EC 4.2.3.4), encoded by g.27495.CDS.2848.
- 3-Dehydroquinate -> 3-Dehydroshikimate + H2O in the cytosol. 3-dehydroquinate dehydratase, irreversible (EC 4.2.1.10), encoded by g.27495.CDS.2722.
- 3-Dehydroshikimate + H+ + NADPH <-> NADP+ + Shikimate in the cytosol. shikimate dehydrogenase (EC 1.1.1.25, 1.1.1.282), encoded by g.27495.CDS.2512.
- ATP + Shikimate -> ADP + H+ + Shikimate 5-phosphate in the cytosol. shikimate kinase (EC 2.7.1.71), encoded by 743719.3.peg.2457.
- Phosphoenolpyruvate + Shikimate 5-phosphate <-> 5-O-(1-Carboxyvinyl)-3-phosphoshikimate + phosphate in the cytosol. 3-phosphoshikimate 1-carboxyvinyltransferase (EC 2.5.1.19), encoded by 743719.3.peg.2459.
- 5-O-(1-Carboxyvinyl)-3-phosphoshikimate -> chorismate + phosphate in the cytosol. chorismate synthase (EC 4.2.3.5), encoded by 743719.3.peg.2680.
- chorismate -> Prephenate in the cytosol. chorismate mutase (EC 5.4.99.5), encoded by 743719.3.peg.2682 or 743719.3.peg.372.
- L-Arogenate + Oxaloacetate <-> L-aspartate(1-) + Prephenate in the cytosol. L-arogenate:2-oxoglutarate aminotransferase, encoded by 743719.3.peg.1114 or 743719.3.peg.141 or 743719.3.peg.2525 or 743719.3.peg.2689 or 743719.3.peg.2932 or 743719.3.peg.3013 or 743719.3.peg.3205 or 743719.3.peg.3240 or 743719.3.peg.3935 or 743719.3.peg.4148 or 743719.3.peg.476 or 743719.3.peg.480 or 743719.3.peg.4941 or 743719.3.peg.4943 or 743719.3.peg.96.
- H+ + Prephenate -> CO2 + H2O + keto-phenylpyruvate in the cytosol. prephenate dehydratase (EC 4.2.1.51, 4.2.1.91), encoded by 743719.3.peg.3594 or 743719.3.peg.5405.
- 4-Hydroxy-2-oxopentanoate -> acetaldehyde + pyruvate in the cytosol. 4-hydroxy-2-oxopentanoate aldolase (EC 4.1.2, 4.1.2.n4, 4.1.3.39), encoded by g.27495.CDS.156 or g.27495.CDS.156.

Genes: 743719.3.peg.5405, 743719.3.peg.2682, 743719.3.peg.372, 743719.3.peg.2680, g.27495.CDS.882, g.27495.CDS.316, g.27495.CDS.2848, g.27495.CDS.2722, g.27495.CDS.156, 743719.3.peg.1114, 743719.3.peg.141, 743719.3.peg.2525, 743719.3.peg.2689, 743719.3.peg.2932, 743719.3.peg.3013, 743719.3.peg.3205, 743719.3.peg.3240, 743719.3.peg.3935, 743719.3.peg.4148, 743719.3.peg.476, 743719.3.peg.480, 743719.3.peg.4941, 743719.3.peg.4943, 743719.3.peg.96, g.27495.CDS.5909, 743719.3.peg.3594, 743719.3.peg.2459, g.27495.CDS.2512, 743719.3.peg.2457